One subsystem of AGORA2 Bacillus cereus IS195, a genome-scale metabolic model of Bacillus cereus IS195, version 2.01: 36 reactions and 64 genes.

- Water + Salicin 6-phosphate => 2-(Hydroxymethyl)phenol + D-Glucose 6-phosphate in the cytosol. 6-phospho-beta-glucosidase (EC 3.2.1.86), encoded by WP_000145749.1 or IGQ_RS06440.
- D-Glucose 6-phosphate <=> beta-D-glucose 6-phosphate in the cytosol. alpha-D-Glucose 6-phosphate ketol-isomerase (EC 5.3.1.9), encoded by IGQ_RS04860 or WP_000103660.1.
- beta-D-glucose 6-phosphate <=> D-Fructose 6-phosphate in the cytosol. beta-D-Glucose 6-phosphate ketol-isomerase (EC 5.3.1.9), encoded by WP_000103660.1 or IGQ_RS04860.
- ATP + D-Fructose 6-phosphate => ADP + D-Fructose 1,6-bisphosphate + proton in the cytosol. Phosphofructokinase (EC 2.7.1.11), encoded by 1053213.3.656_22.peg.
- D-Fructose 1,6-bisphosphate <=> Dihydroxyacetone phosphate + Glyceraldehyde 3-phosphate in the cytosol. Fructose-Bisphosphate Aldolase (EC 4.1.2.13), encoded by 1053213.3.1414_5.peg.
- Dihydroxyacetone phosphate <=> Glyceraldehyde 3-phosphate in the cytosol. Triose-Phosphate Isomerase (EC 5.3.1.1), encoded by 1053213.3.1209_45.peg.
- Glyceraldehyde 3-phosphate + Water + Nicotinamide adenine dinucleotide phosphate => 3-Phospho-D-glycerate + 2 proton + Nicotinamide adenine dinucleotide phosphate - reduced in the cytosol. glyceraldehyde-3-phosphate dehydrogenase (NADP+) irreversible, encoded by IGQ_RS26525.
- 3-Phospho-D-glycerate + ATP <=> 3-Phospho-D-glyceroyl phosphate + ADP in the cytosol. Phosphoglycerate Kinase (EC 2.7.2.3), encoded by 1053213.3.1210_30.peg.
- 3-Phospho-D-glyceroyl phosphate <=> 2,3-bisphosphonato-D-glycerate(5-) + proton in the cytosol. Diphosphoglyceromutase (EC 5.4.2.4), encoded by IGQ_RS01710.
- Glyceraldehyde 3-phosphate + Nicotinamide adenine dinucleotide + hydrogenphosphate <=> 3-Phospho-D-glyceroyl phosphate + proton + Nicotinamide adenine dinucleotide - reduced in the cytosol. Glyceraldehyde-3-Phosphate Dehydrogenase (EC 1.2.1.12, 1.2.1.59), encoded by 1053213.3.1211_11.peg.
- Glyceraldehyde 3-phosphate + Nicotinamide adenine dinucleotide phosphate + hydrogenphosphate <=> 3-Phospho-D-glyceroyl phosphate + proton + Nicotinamide adenine dinucleotide phosphate - reduced in the cytosol. D-Glyceraldehyde-3-phosphate:NADP+ oxidoreductase(phosphorylating) (EC 1.2.1.13, 1.2.1.59), encoded by 1053213.3.5269_12.peg.
- D-Glycerate 2-phosphate <=> 3-Phospho-D-glycerate in the cytosol. Phosphoglycerate Mutase (EC 5.4.2.1, 5.4.2.11, 5.4.2.12), encoded by 1053213.3.1208_34.peg or 1053213.3.3645_33.peg.
- D-Fructose 1,6-bisphosphate + Water => D-Fructose 6-phosphate + hydrogenphosphate in the cytosol. Fructose-Bisphosphatase (EC 3.1.3.11), encoded by 1053213.3.1021_10.peg or 1053213.3.1412_10.peg.
- D-Glucose 6-phosphate <=> D-Fructose 6-phosphate in the cytosol. Glucose-6-Phosphate Isomerase (EC 5.3.1.9), encoded by 1053213.3.951_27.peg.
- D-Glucose 1-phosphate <=> D-Glucose 6-phosphate in the cytosol. Phosphoglucomutase (EC 5.4.2.2, 5.4.2.5, 5.4.2.8), encoded by WP_001104209.1.
- Water + Salicin 6-phosphate => 2-(Hydroxymethyl)phenol + beta-D-glucose 6-phosphate in the cytosol. Salicin 6 phosphate glucohydrolase (EC 3.2.1.86), encoded by (WP_000145749.1 or IGQ_RS06440) or (IGQ_RS06440 or WP_000145749.1).
- Arbutin 6-phosphate + Water => D-Glucose 6-phosphate + Hydroquinone in the cytosol. Arbutin 6-phosphate glucohydrolase (EC 3.2.1.86), encoded by IGQ_RS06440 or WP_000145749.1.
- Arbutin 6-phosphate + Water => beta-D-glucose 6-phosphate + Hydroquinone in the cytosol. Arbutin 6-phosphate glucohydrolase (EC 3.2.1.86), encoded by (WP_000145749.1 or IGQ_RS06440) or (IGQ_RS06440 or WP_000145749.1).
- Ethanol + Nicotinamide adenine dinucleotide <=> Acetaldehyde + proton + Nicotinamide adenine dinucleotide - reduced in the cytosol. alcohol dehydrogenase (ethanol) (EC 1.1.1.1, 1.1.1.71), encoded by (WP_001158497.1 or WP_000644320.1 or IGQ_RS17960 or IGQ_RS15835 or WP_000437340.1 or IGQ_RS02220 or IGQ_RS19580 or WP_000546064.1 or WP_000645253.1) or (IGQ_RS17960 or WP_000644320.1 or WP_001158497.1 or WP_000546064.1 or WP_000645253.1 or IGQ_RS19580 or IGQ_RS15835 or WP_000437340.1 or IGQ_RS02220).
- Acetaldehyde + Water + Nicotinamide adenine dinucleotide => Acetate + 2 proton + Nicotinamide adenine dinucleotide - reduced in the cytosol. Aldehyde Dehydrogenase (Acetaldehyde, NAD) (EC 1.2.1.3, 1.2.1.5), encoded by IGQ_RS24535 or WP_000116810.1 or WP_000716451.1.
- Acetate + ATP + Coenzyme A => Acetyl-CoA + AMP + Diphosphate in the cytosol. Acetyl Coenzyme A Synthetase (EC 6.2.1.1), encoded by IGQ_RS03645.
- S-Acetyldihydrolipoamide + Coenzyme A <=> Acetyl-CoA + dihydrolipoamide in the cytosol. pyruvate dehydrogenase (dihydrolipoamide) reversible (EC 2.3.1.12), encoded by IGQ_RS00165 or IGQ_RS17440.
- dihydrolipoamide + Nicotinamide adenine dinucleotide => proton + lipoamide + Nicotinamide adenine dinucleotide - reduced in the cytosol. pyruvate dehydrogenase (dihydrolipoamide dehydrogenase) (EC 1.8.1.4), encoded by IGQ_RS01185 or IGQ_RS00160 or IGQ_RS17445.
- Acetaldehyde + Thiamine diphosphate <=> Hydroxy ethyl Thiamin diphosphate in the cytosol. Thiamin diphosphate carboxylase, encoded by IGQ_RS18580 or IGQ_RS18580.
- D-Glyceraldehyde + Water + Nicotinamide adenine dinucleotide => D-glycerate + 2 proton + Nicotinamide adenine dinucleotide - reduced in the cytosol. aldehyde dehydrogenase D glyceraldehyde NAD, encoded by WP_000116810.1 or IGQ_RS24535 or WP_000716451.1.
- 6-Phospho-beta-D-glucosyl-(1,4)-D-glucose + Water => D-Glucose 6-phosphate + D-glucose in the cytosol. 6-phospho-beta-glucosidase (EC 3.2.1.86), encoded by (WP_000145749.1 or IGQ_RS06440) or (WP_000145749.1 or IGQ_RS06440).
- ATP + D-glucose => ADP + D-Glucose 6-phosphate + proton in the cytosol. Hexokinase (D-Glucose:ATP) (EC 2.7.1.1, 2.7.1.2), encoded by IGQ_RS01690 or WP_000391706.1.
- D-Glycerate 2-phosphate <=> Water + Phosphoenolpyruvate in the cytosol. Enolase (EC 4.2.1.11), encoded by 1053213.3.1207_3.peg.
- ADP + proton + Phosphoenolpyruvate => ATP + Pyruvate in the cytosol. Pyruvate Kinase (EC 2.7.1.40), encoded by 1053213.3.2883_36.peg or 1053213.3.655_36.peg.
- L-lactate + Nicotinamide adenine dinucleotide <=> proton + Nicotinamide adenine dinucleotide - reduced + Pyruvate in the cytosol. L-Lactate Dehydrogenase (EC 1.1.1.27), encoded by (IGQ_RS21705 or IGQ_RS05380 or WP_000715337.1 or WP_000820657.1 or WP_000715326.1 or IGQ_RS04720) or (WP_000715326.1 or IGQ_RS04720 or IGQ_RS21705 or IGQ_RS05380 or WP_000820657.1 or WP_000715337.1).
- ATP + Water + Pyruvate => AMP + 2 proton + Phosphoenolpyruvate + hydrogenphosphate in the cytosol. phosphoenolpyruvate synthase (EC 2.7.9.2), encoded by IGQ_RS15905 or WP_000094164.1.
- ATP + D-Fructose 1-phosphate => ADP + D-Fructose 1,6-bisphosphate + proton in the cytosol. fructose-1-phosphate kinase (EC 2.7.1.56), encoded by (IGQ_RS21305 or WP_000603957.1) and (IGQ_RS12840 or WP_000640765.1).
- ATP + D-Glucose 1-phosphate + proton => ADP alpha-D-glucoside(2-) + Diphosphate in the cytosol. glucose-1-phosphate adenylyltransferase (EC 2.7.7.27), encoded by (WP_000504138.1 or WP_000057613.1 or IGQ_RS04700) and IGQ_RS04695.
- ATP + beta D-glucose => ADP + beta-D-glucose 6-phosphate + proton in the cytosol. ATPD-glucose 6-phosphotransferase (EC 2.7.1.1), encoded by IGQ_RS01690 or WP_000391706.1.
- 3-Phospho-D-erythronate <=> Water + Phosphoenol-4-deoxy-3-tetrulosonate in the cytosol. 3-Phospho-D-erythronate hydro-lyase, encoded by WP_000403280.1 or IGQ_RS04620.
- ATP + D-Tagatose 6-phosphate => ADP + proton + D-Tagatose 1,6-biphosphate in the cytosol. Phosphofructokinase (EC 2.7.1.11), encoded by ((IGQ_RS12840 or WP_000640765.1) and (WP_000603957.1 or IGQ_RS21305)) or IGQ_RS03300 or (IGQ_RS08000 or IGQ_RS08005 or WP_000148224.1).

Subsystem: Glycolysis/gluconeogenesis